AGORA2 Streptococcus mutans N29: Plant polysaccharide degradation
Organism: Streptococcus mutans N29
11 reactions and 6 genes.

reaction | equation | compartment | EC | gene rule | PMID
ABGAFT: UDP-apiose:apigenin 7-O-beta-D-glucoside 2-O-beta-D-apiofuranosyltransferase | Apigenin 7-O-beta-D-glucoside + UDP-apiose <-> Apigenin 7-O-[beta-D-apiosyl-(1->2)-beta-D-glucoside] + H+ + UDP | cytosol | - | SMU56_RS00465 | -
DGNTH: Digalacturonate hydrolase | Digalacturonate + H2O <-> 2 D-Galacturonate | cytosol | - | SMU56_RS02200 or WP_002267857.1 | -
INULINASE: Inulin degradation by beta-2->1-fructanase | 29 H2O + Chicory inulin -> 29 D-Fructose + D-glucose | cytosol | - | - | -
KESTOASEe: Beta-2-1 fructan degradation, extracellular | 2 H2O + Kestose (2 fru, 1 glc inulin-type fructo-oligosaccharide) -> 2 D-Fructose + D-glucose | extracellular space | 3.2.1.65 | - | -
KESTOPTASEe: Beta-2-1 fructan degradation, extracellular | 4 H2O + Kestopentaose (4 fru, 1 glc inulin-type fructo-oligosaccharide) -> 4 D-Fructose + D-glucose | extracellular space | 3.2.1.65 | - | -
KESTOTTRASEe: Beta-2-1 fructan degradation, extracellular | 3 H2O + Kestotetraose (3 fru, 1 glc inulin-type fructo-oligosaccharide) -> 3 D-Fructose + D-glucose | extracellular space | 3.2.1.65 | - | -
STYSGH: a-galactosidase (stachyose) | H2O + Stachyose <-> D-Galactose + Raffinose | cytosol | 3.2.1.22 | SMU56_RS02230 or WP_002280473.1 | -
RAFGH: Raffinose galactohydrolase | H2O + Raffinose -> D-Galactose + Sucrose | cytosol | 3.2.1.22 | SMU56_RS02230 or WP_002280473.1 | -
SUCR: sucrose hydrolyzing enzyme | H2O + Sucrose -> D-Fructose + D-glucose | cytosol | 3.2.1.26 | - | -
RAFH: raffinose hydrolyzing enzyme | H2O + Raffinose -> D-Fructose + Melibiose | cytosol | 3.2.1.26 | SMU56_RS08780 | -
GALS3: a-galactosidase (melibiose) | H2O + Melibiose -> D-Galactose + D-glucose | cytosol | 3.2.1.22 | SMU56_RS02230 or WP_002280473.1 | -